Unassigned in Staphylococcus aureus ST228 10388
Subsystem of AGORA2 Staphylococcus aureus ST228 10388, a genome-scale metabolic model of Staphylococcus aureus ST228 10388, version 2.01. It holds 5 reactions and 4 genes.

- ATP + proton + Propionate → Propinol adenylate + Diphosphate in the cytosol. Propanoate:CoA ligase (AMP-forming) irreversible, encoded by Staphylococcus_aureus_ST228_10388__.RAST.CDS.1598.
- Propinol adenylate + Coenzyme A ⇌ AMP + proton + Propanoyl-CoA in the cytosol. Propinol Adenylate:Coa Ligase (AMP-Forming) Ec:6.2.1.17 Ec:6.2.1.1, encoded by Staphylococcus_aureus_ST228_10388__.RAST.CDS.1598.
- ATP + D-glycerate → 3-Phospho-D-glycerate + ADP + proton in the cytosol. ATP:(R)-Glycerate 3-Phosphotransferase Ec:2.7.1.31, encoded by Staphylococcus_aureus_ST228_10388__.RAST.CDS.688 or Staphylococcus_aureus_ST228_10388__.RAST.CDS.2276.
- Isocitrate + Nicotinamide adenine dinucleotide phosphate ⇌ oxalatosuccinate(3-) + proton + Nicotinamide adenine dinucleotide phosphate - reduced in the cytosol. Isocitrate:NADP+ Oxidoreductase (Decarboxylating) Ec:1.1.1.42, encoded by Staphylococcus_aureus_ST228_10388__.RAST.CDS.1559.
- oxalatosuccinate(3-) + proton → 2-Oxoglutarate + Carbon dioxide in the cytosol. Oxalosuccinate:NADP+ Oxidoreductase (Decarboxylating) Ec:1.1.1.42, encoded by Staphylococcus_aureus_ST228_10388__.RAST.CDS.1559.

Genes: Staphylococcus_aureus_ST228_10388__.RAST.CDS.1559, Staphylococcus_aureus_ST228_10388__.RAST.CDS.1598, Staphylococcus_aureus_ST228_10388__.RAST.CDS.688, Staphylococcus_aureus_ST228_10388__.RAST.CDS.2276